ModelinRefCondition_adcobhex_c (bgoli/cbmpy-dev): Exchange and demand reactions
Organism: an organism or community that the file does not name
61 reactions.

Boundary reactions, cytosol, both ways: DNA; Cyanophycin (multi-Larginyl-poli [L--aspartic acid]) polimer (n); Growing PHB granule; N1-(alpha-D-ribosyl)-5,6-dimethylbenzimidazole.
Boundary reactions, extracellular space, both ways: Phosphate; Fe3+; potassium; Sulfate; H2O; Cu2+; Fe2+; magnesium; Bicarbonate; O2; Sodium; Mn2+; Molybdate; Nitrate; nickel; Calcium; Co2+; H+; Zinc.
Boundary reactions, extracellular space, leaves the system: L-Alanine; L-Glutamate; L-Lysine; Glycine; Ammonium; L-Malate; Succinate; Spermidine; L-Histidine; Cyanate; H2; Pyruvate; L-Leucine; Acetate; Citrate; L-Serine; L-Glutamine; butane-2,3-diol; Putrescine; L-Arginine; D-Glucose; Fumarate; L-Proline; Ethanol; Urea; D-Fructose; CO2; Carbon monoxide; Sucrose; 2-Oxoglutarate; 2-(beta-D-Glucosyl)-sn-glycerol.
Boundary reactions, cytosol, leaves the system: Glycogen; Adenosyl cobyrinate hexaamide, Adenosylcobyric acid; 5-Methylthio-5-deoxy-D-ribulose 1-phosphate; PHB granule; DNA 5-methylcytosine; Cyanophycin (multi-Larginyl-poli [L--aspartic acid]) polimer (n+2).
Boundary reactions, extracellular space, enters the system: Photon.